2023-04-19_First_EC_model (eljungqvist/eciGEL): Selenocompound metabolism
Organism: an organism or community that the file does not name
24 reactions and 8 genes.
The model file names no subsystems; reactions are grouped by the subsystem or pathway that their identifiers have in BiGG, VMH, KEGG or MetaCyc, so a group may be only a fragment of its pathway.

reaction | equation | compartment | EC | gene rule | PMID
hydrogen selenide:NADP+ oxidoreductase | 3 H2O + 3 NADP+ + Hydrogen selenide -> 3 NADPH + 5 H+ + Selenite | cytosol | 1.8.1.9 | G_IB49_07485 [IB49_07485] | -
hydrogen selenide:NADP+ oxidoreductase (reversible) | 3 NADPH + 5 H+ + Selenite -> 3 H2O + 3 NADP+ + Hydrogen selenide | cytosol | 1.8.1.9 | G_IB49_07485 [IB49_07485] | -
Selenomethionine methanethiol-lyase (deaminating) | H2O + L-Selenomethionine -> Ammonia + 2-Oxobutanoate + Methaneselenol | cytosol | 4.4.1.1, 4.4.1.11 | G_IB49_04570 [IB49_04570] | -
Selenomethionine methanethiol-lyase (deaminating) (reversible) | Ammonia + 2-Oxobutanoate + Methaneselenol -> H2O + L-Selenomethionine | cytosol | 4.4.1.1, 4.4.1.11 | G_IB49_04570 [IB49_04570] | -
5-methyltetrahydropteroyltri-L-glutamate:L-selenohomocysteine Se-methyltransferase (reversible) | Tetrahydropteroyltri-L-glutamate + L-Selenomethionine -> 5-Methyltetrahydropteroyltri-L-glutamate + Selenohomocysteine | cytosol | 2.1.1.13, 2.1.1.14 | G_IB49_13855 [IB49_13855] | -
5-methyltetrahydropteroyltri-L-glutamate:L-selenohomocysteine Se-methyltransferase | 5-Methyltetrahydropteroyltri-L-glutamate + Selenohomocysteine -> Tetrahydropteroyltri-L-glutamate + L-Selenomethionine | cytosol | 2.1.1.13, 2.1.1.14 | G_IB49_13855 [IB49_13855] | -
Se-methyl-L-selenocysteine methaneselenol-lyase (deaminating; pyruvate-forming) (reversible) | Ammonia + Pyruvate + Methaneselenol -> H2O + Se-Methyl-L-selenocysteine | cytosol | 4.4.1.1, 4.4.1.13 | G_IB49_04570 [IB49_04570] | -
Se-methyl-L-selenocysteine methaneselenol-lyase (deaminating; pyruvate-forming) | H2O + Se-Methyl-L-selenocysteine -> Ammonia + Pyruvate + Methaneselenol | cytosol | 4.4.1.1, 4.4.1.13 | G_IB49_04570 [IB49_04570] | -
methaneselenol:NADP+ oxidoreductase (reversible) | 2 H2O + 2 NADP+ + Methaneselenol -> 2 NADPH + 2 H+ + Methylselenic acid | cytosol | 1.8.1.9 | G_IB49_07485 [IB49_07485] | -
methaneselenol:NADP+ oxidoreductase | 2 NADPH + 2 H+ + Methylselenic acid -> 2 H2O + 2 NADP+ + Methaneselenol | cytosol | 1.8.1.9 | G_IB49_07485 [IB49_07485] | -
ATP:selenate adenylyltransferase | ATP + 2 H+ + Selenate -> Diphosphate + Adenylylselenate | cytosol | 2.7.7.4 | G_IB49_12595 [IB49_12595] | -
ATP:selenate adenylyltransferase (reversible) | Diphosphate + Adenylylselenate -> ATP + 2 H+ + Selenate | cytosol | 2.7.7.4 | G_IB49_12595 [IB49_12595] | -
ATP:selenate adenylyltransferase | ATP + 2 H+ + Selenate -> Diphosphate + Adenylylselenate | cytosol | 2.7.7.4 | G_IB49_12600 [IB49_12600] | -
ATP:selenate adenylyltransferase (reversible) | Diphosphate + Adenylylselenate -> ATP + 2 H+ + Selenate | cytosol | 2.7.7.4 | G_IB49_12600 [IB49_12600] | -
Selenocystathionine L-homocysteine-lyase (deaminating) | H2O + L-Selenocystathionine -> Ammonia + Pyruvate + H+ + Selenohomocysteine | cytosol | 4.4.1.13 | G_IB49_06650 [IB49_06650] | -
Selenocystathionine L-homocysteine-lyase (deaminating) | H2O + L-Selenocystathionine -> Ammonia + Pyruvate + H+ + Selenohomocysteine | cytosol | 4.4.1.13 | G_IB49_14660 [IB49_14660] | -
O-phosphorylhomoserine:selenocysteine Se-(3-amino-3-carboxypropyl)transferase; | L-Selenocysteine + O-Phosphorylhomoserine -> Orthophosphate + L-Selenocystathionine | cytosol | 2.5.1.48 | G_IB49_04570 [IB49_04570] | -
O-phosphorylhomoserine:selenocysteine Se-(3-amino-3-carboxypropyl)transferase; (reversible) | Orthophosphate + L-Selenocystathionine -> L-Selenocysteine + O-Phosphorylhomoserine | cytosol | 2.5.1.48 | G_IB49_04570 [IB49_04570] | -
O-phosphorylhomoserine:selenocysteine Se-(3-amino-3-carboxypropyl)transferase; | L-Selenocysteine + O-Phosphorylhomoserine -> Orthophosphate + L-Selenocystathionine | cytosol | 2.5.1.48 | G_IB49_14655 [IB49_14655] | -
O-phosphorylhomoserine:selenocysteine Se-(3-amino-3-carboxypropyl)transferase; (reversible) | Orthophosphate + L-Selenocystathionine -> L-Selenocysteine + O-Phosphorylhomoserine | cytosol | 2.5.1.48 | G_IB49_14655 [IB49_14655] | -
O4-succinyl-L-homoserine:L-selenocysteine Se-(3-amino-3-carboxypropyl)transferase; | O-Succinyl-L-homoserine + L-Selenocysteine -> Succinate + H+ + L-Selenocystathionine | cytosol | 2.5.1.48 | G_IB49_04570 [IB49_04570] | -
O4-succinyl-L-homoserine:L-selenocysteine Se-(3-amino-3-carboxypropyl)transferase; (reversible) | Succinate + H+ + L-Selenocystathionine -> O-Succinyl-L-homoserine + L-Selenocysteine | cytosol | 2.5.1.48 | G_IB49_04570 [IB49_04570] | -
O4-succinyl-L-homoserine:L-selenocysteine Se-(3-amino-3-carboxypropyl)transferase; | O-Succinyl-L-homoserine + L-Selenocysteine -> Succinate + H+ + L-Selenocystathionine | cytosol | 2.5.1.48 | G_IB49_14655 [IB49_14655] | -
O4-succinyl-L-homoserine:L-selenocysteine Se-(3-amino-3-carboxypropyl)transferase; (reversible) | Succinate + H+ + L-Selenocystathionine -> O-Succinyl-L-homoserine + L-Selenocysteine | cytosol | 2.5.1.48 | G_IB49_14655 [IB49_14655] | -